Transport reactions in Homo sapiens (part 3 of 21)
Subsystem of blankName (saracardoso/Metabolic_Models), a genome-scale metabolic model of Homo sapiens. It holds 4034 reactions and 586 genes.

314. MAR05432
   HCO3- [cytosol] + Na+ [cytosol] => HCO3- [extracellular] + Na+ [extracellular]
   Genes: SLC4A7

315. MAR05448
   HCO3- [cytosol] + 2 Na+ [cytosol] => HCO3- [extracellular] + 2 Na+ [extracellular]
   Genes: SLC4A4 or SLC4A5
   Evidence: PMID 14722772 Closed in the default model.

316. MAR06060
   GSH [cytosol] + HCO3- [cytosol] + lithocholate [extracellular] => GSH [extracellular] + HCO3- [extracellular] + lithocholate [cytosol]
   Genes: SLCO1A2 and SLCO1B3
   Evidence: PMID 11076394, 11076396, 14579113 Closed in the default model.

317. Transport of Lithocholate, Active Transport, EC 6.3.2.11
   ATP [cytosol] + H2O [cytosol] + lithocholate [cytosol] => ADP [cytosol] + H+ [cytosol] + lithocholate [extracellular] + Pi [cytosol]
   Genes: ABCB11 or ABCC3 or ABCC11
   Evidence: PMID 19498215 Closed in the default model.

318. MAR06068
   glutathionyl-leukotriene C4 [cytosol] + HCO3- [cytosol] + lithocholate [extracellular] => glutathionyl-leukotriene C4 [extracellular] + HCO3- [extracellular] + lithocholate [cytosol]
   Genes: SLCO1A2 and SLCO1B3
   Evidence: PMID 11076394, 11076396, 14579113 Closed in the default model.

319. Transport of Lithocholate, Sodium Symport
   lithocholate [cytosol] + Na+ [cytosol] <=> lithocholate [extracellular] + Na+ [extracellular]
   Genes: SLC10A1
   Evidence: PMID 19498215

320. MAR06069
   HCO3- [cytosol] + lithocholate [extracellular] + S-glutathionyl-2-4-dinitrobenzene [cytosol] => HCO3- [extracellular] + lithocholate [cytosol] + S-glutathionyl-2-4-dinitrobenzene [extracellular]
   Genes: SLCO1A2 and SLCO1B3
   Evidence: PMID 11076394, 11076396, 14579113 Closed in the default model.

321. MAR06070
   HCO3- [cytosol] + lithocholate [extracellular] + S-glutathionyl-ethacrynic acid [cytosol] => HCO3- [extracellular] + lithocholate [cytosol] + S-glutathionyl-ethacrynic acid [extracellular]
   Genes: SLCO1A2 and SLCO1B3
   Evidence: PMID 11076394, 11076396, 14579113 Closed in the default model.

322. MAR06066
   GSH [cytosol] + HCO3- [cytosol] + sulfoglycolithocholate [extracellular] => GSH [extracellular] + HCO3- [extracellular] + sulfoglycolithocholate [cytosol]
   Genes: SLCO1A2 and SLCO1B3
   Evidence: PMID 11076394, 11076396, 14579113 Closed in the default model.

323. MAR06071
   glutathionyl-leukotriene C4 [cytosol] + HCO3- [cytosol] + taurolithocholate [extracellular] => glutathionyl-leukotriene C4 [extracellular] + HCO3- [extracellular] + taurolithocholate [cytosol]
   Genes: SLCO1A2 and SLCO1B3
   Evidence: PMID 11076394, 11076396, 14579113 Closed in the default model.

324. Transprot of Taurolithocholate, Peroxisomal
   taurolithocholate [cytosol] => taurolithocholate [peroxisome] Closed in the default model.

325. MAR06072
   HCO3- [cytosol] + S-glutathionyl-2-4-dinitrobenzene [cytosol] + taurolithocholate [extracellular] => HCO3- [extracellular] + S-glutathionyl-2-4-dinitrobenzene [extracellular] + taurolithocholate [cytosol]
   Genes: SLCO1A2 and SLCO1B3
   Evidence: PMID 11076394, 11076396, 14579113 Closed in the default model.

326. MAR06073
   HCO3- [cytosol] + S-glutathionyl-ethacrynic acid [cytosol] + taurolithocholate [extracellular] => HCO3- [extracellular] + S-glutathionyl-ethacrynic acid [extracellular] + taurolithocholate [cytosol]
   Genes: SLCO1A2 and SLCO1B3
   Evidence: PMID 11076394, 11076396, 14579113 Closed in the default model.

327. MAR06074
   glutathionyl-leukotriene C4 [cytosol] + glycolithocholate [extracellular] + HCO3- [cytosol] => glutathionyl-leukotriene C4 [extracellular] + glycolithocholate [cytosol] + HCO3- [extracellular]
   Genes: SLCO1A2 and SLCO1B3
   Evidence: PMID 11076394, 11076396, 14579113 Closed in the default model.

328. MAR06075
   glycolithocholate [extracellular] + HCO3- [cytosol] + S-glutathionyl-2-4-dinitrobenzene [cytosol] => glycolithocholate [cytosol] + HCO3- [extracellular] + S-glutathionyl-2-4-dinitrobenzene [extracellular]
   Genes: SLCO1A2 and SLCO1B3
   Evidence: PMID 11076394, 11076396, 14579113 Closed in the default model.

329. MAR06076
   glycolithocholate [extracellular] + HCO3- [cytosol] + S-glutathionyl-ethacrynic acid [cytosol] => glycolithocholate [cytosol] + HCO3- [extracellular] + S-glutathionyl-ethacrynic acid [extracellular]
   Genes: SLCO1A2 and SLCO1B3
   Evidence: PMID 11076394, 11076396, 14579113 Closed in the default model.

330. MAR06077
   glutathionyl-leukotriene C4 [cytosol] + HCO3- [cytosol] + ursodeoxycholate [extracellular] => glutathionyl-leukotriene C4 [extracellular] + HCO3- [extracellular] + ursodeoxycholate [cytosol]
   Genes: SLCO1A2 and SLCO1B3
   Evidence: PMID 11076394, 11076396, 14579113 Closed in the default model.

331. Transport of Bile Acid, Ursodeoxycholate, Active Transport
   ATP [cytosol] + H2O [cytosol] + ursodeoxycholate [cytosol] => ADP [cytosol] + H+ [cytosol] + Pi [cytosol] + ursodeoxycholate [extracellular]
   Genes: ABCC2 or ABCB11 or ABCC3 or ABCC4
   Evidence: PMID 19498215 Closed in the default model.

332. MAR06078
   HCO3- [cytosol] + S-glutathionyl-2-4-dinitrobenzene [cytosol] + ursodeoxycholate [extracellular] => HCO3- [extracellular] + S-glutathionyl-2-4-dinitrobenzene [extracellular] + ursodeoxycholate [cytosol]
   Genes: SLCO1A2 and SLCO1B3
   Evidence: PMID 11076394, 11076396, 14579113 Closed in the default model.

333. MAR06079
   HCO3- [cytosol] + S-glutathionyl-ethacrynic acid [cytosol] + ursodeoxycholate [extracellular] => HCO3- [extracellular] + S-glutathionyl-ethacrynic acid [extracellular] + ursodeoxycholate [cytosol]
   Genes: SLCO1A2 and SLCO1B3
   Evidence: PMID 11076394, 11076396, 14579113 Closed in the default model.

334. Ursodeoxycholic acid transport via bicarbonate countertransport
   HCO3- [cytosol] + ursodeoxycholate [extracellular] => HCO3- [extracellular] + ursodeoxycholate [cytosol]
   Genes: SLCO1B3 or SLCO1B1 or SLC51A or SLC51B
   Evidence: PMID 25210150, 26579438 Closed in the default model.

335. Ursodeoxycholic acid transport via sodium cotransport
   2 Na+ [extracellular] + ursodeoxycholate [extracellular] => 2 Na+ [cytosol] + ursodeoxycholate [cytosol]
   Genes: SLC10A1 or SLC10A2
   Evidence: PMID 25210150, 26579438 Closed in the default model.

336. MAR06080
   glutathionyl-leukotriene C4 [cytosol] + HCO3- [cytosol] + tauroursodeoxycholate [extracellular] => glutathionyl-leukotriene C4 [extracellular] + HCO3- [extracellular] + tauroursodeoxycholate [cytosol]
   Genes: SLCO1A2 and SLCO1B3
   Evidence: PMID 11076394, 11076396, 14579113 Closed in the default model.

337. MAR06081
   HCO3- [cytosol] + S-glutathionyl-2-4-dinitrobenzene [cytosol] + tauroursodeoxycholate [extracellular] => HCO3- [extracellular] + S-glutathionyl-2-4-dinitrobenzene [extracellular] + tauroursodeoxycholate [cytosol]
   Genes: SLCO1A2 and SLCO1B3
   Evidence: PMID 11076394, 11076396, 14579113 Closed in the default model.

338. MAR06082
   HCO3- [cytosol] + S-glutathionyl-ethacrynic acid [cytosol] + tauroursodeoxycholate [extracellular] => HCO3- [extracellular] + S-glutathionyl-ethacrynic acid [extracellular] + tauroursodeoxycholate [cytosol]
   Genes: SLCO1A2 and SLCO1B3
   Evidence: PMID 11076394, 11076396, 14579113 Closed in the default model.

339. MAR06083
   glutathionyl-leukotriene C4 [cytosol] + glycoursodeoxycholate [extracellular] + HCO3- [cytosol] => glutathionyl-leukotriene C4 [extracellular] + glycoursodeoxycholate [cytosol] + HCO3- [extracellular]
   Genes: SLCO1A2 and SLCO1B3
   Evidence: PMID 11076394, 11076396, 14579113 Closed in the default model.

340. MAR06084
   glycoursodeoxycholate [extracellular] + HCO3- [cytosol] + S-glutathionyl-2-4-dinitrobenzene [cytosol] => glycoursodeoxycholate [cytosol] + HCO3- [extracellular] + S-glutathionyl-2-4-dinitrobenzene [extracellular]
   Genes: SLCO1A2 and SLCO1B3
   Evidence: PMID 11076394, 11076396, 14579113 Closed in the default model.

341. MAR06085
   glycoursodeoxycholate [extracellular] + HCO3- [cytosol] + S-glutathionyl-ethacrynic acid [cytosol] => glycoursodeoxycholate [cytosol] + HCO3- [extracellular] + S-glutathionyl-ethacrynic acid [extracellular]
   Genes: SLCO1A2 and SLCO1B3
   Evidence: PMID 11076394, 11076396, 14579113 Closed in the default model.

342. MAR06087
   HCO3- [cytosol] + S-glutathionyl-2-4-dinitrobenzene [cytosol] + sulfoglycolithocholate [extracellular] => HCO3- [extracellular] + S-glutathionyl-2-4-dinitrobenzene [extracellular] + sulfoglycolithocholate [cytosol]
   Genes: SLCO1A2 and SLCO1B3
   Evidence: PMID 11076394, 11076396, 14579113 Closed in the default model.

343. MAR06088
   HCO3- [cytosol] + S-glutathionyl-ethacrynic acid [cytosol] + sulfoglycolithocholate [extracellular] => HCO3- [extracellular] + S-glutathionyl-ethacrynic acid [extracellular] + sulfoglycolithocholate [cytosol]
   Genes: SLCO1A2 and SLCO1B3
   Evidence: PMID 11076394, 11076396, 14579113 Closed in the default model.

344. MAR06089
   glutathionyl-leukotriene C4 [cytosol] + HCO3- [cytosol] + sulfotaurolithocholate [extracellular] => glutathionyl-leukotriene C4 [extracellular] + HCO3- [extracellular] + sulfotaurolithocholate [cytosol]
   Genes: SLCO1A2 and SLCO1B3
   Evidence: PMID 11076394, 11076396, 14579113 Closed in the default model.

345. MAR06392
   ATP [cytosol] + H2O [cytosol] + sulfotaurolithocholate [cytosol] => ADP [cytosol] + H+ [cytosol] + Pi [cytosol] + sulfotaurolithocholate [extracellular]
   Genes: ABCC1
   Evidence: PMID 17404808 Closed in the default model.

346. MAR06090
   HCO3- [cytosol] + S-glutathionyl-2-4-dinitrobenzene [cytosol] + sulfotaurolithocholate [extracellular] => HCO3- [extracellular] + S-glutathionyl-2-4-dinitrobenzene [extracellular] + sulfotaurolithocholate [cytosol]
   Genes: SLCO1A2 and SLCO1B3
   Evidence: PMID 11076394, 11076396, 14579113 Closed in the default model.

347. MAR06091
   HCO3- [cytosol] + S-glutathionyl-ethacrynic acid [cytosol] + sulfotaurolithocholate [extracellular] => HCO3- [extracellular] + S-glutathionyl-ethacrynic acid [extracellular] + sulfotaurolithocholate [cytosol]
   Genes: SLCO1A2 and SLCO1B3
   Evidence: PMID 11076394, 11076396, 14579113 Closed in the default model.

348. MAR09621
   Na+ [extracellular] + sulfotaurolithocholate [extracellular] => Na+ [cytosol] + sulfotaurolithocholate [cytosol]
   Genes: SLC10A6 Closed in the default model.

349. MAR06095
   bilirubin [extracellular] + GSH [cytosol] + HCO3- [cytosol] => bilirubin [cytosol] + GSH [extracellular] + HCO3- [extracellular]
   Genes: SLCO1A2 and SLCO1B3
   Evidence: PMID 11076394, 11076396, 14579113 Closed in the default model.

350. MAR06096
   HCO3- [cytosol] + thyroxine [extracellular] => HCO3- [extracellular] + thyroxine [cytosol]
   Genes: SLCO1A2 or SLCO4A1 or SLCO1B1 or SLCO1C1 Closed in the default model.

351. MAR06055
   thyroxine [cytosol] <=> thyroxine [extracellular]
   Genes: SLCO4A1 or SLCO1B1 or SLCO1C1 or SLC16A2 or SLCO3A1
   Evidence: PMID 12883891, 12856180, 11023036, 1554704, 18021224, 4553030, 793184, 8725559, 8781017, 12739169

352. MAR06097
   GSH [cytosol] + HCO3- [cytosol] + thyroxine [extracellular] => GSH [extracellular] + HCO3- [extracellular] + thyroxine [cytosol]
   Genes: SLCO1A2 and SLCO1B3
   Evidence: PMID 11076394, 11076396, 14579113 Closed in the default model.

353. MAR06111
   glutathionyl-leukotriene C4 [cytosol] + HCO3- [cytosol] + thyroxine [extracellular] => glutathionyl-leukotriene C4 [extracellular] + HCO3- [extracellular] + thyroxine [cytosol]
   Genes: SLCO1A2 and SLCO1B3
   Evidence: PMID 14579113, 11076396 Closed in the default model.

354. MAR06112
   HCO3- [cytosol] + S-glutathionyl-2-4-dinitrobenzene [cytosol] + thyroxine [extracellular] => HCO3- [extracellular] + S-glutathionyl-2-4-dinitrobenzene [extracellular] + thyroxine [cytosol]
   Genes: SLCO1A2 and SLCO1B3
   Evidence: PMID 14579113, 11076396 Closed in the default model.

355. MAR06113
   HCO3- [cytosol] + S-glutathionyl-ethacrynic acid [cytosol] + thyroxine [extracellular] => HCO3- [extracellular] + S-glutathionyl-ethacrynic acid [extracellular] + thyroxine [cytosol]
   Genes: SLCO1A2 and SLCO1B3
   Evidence: PMID 14579113, 11076396 Closed in the default model.

356. MAR06098
   HCO3- [cytosol] + triiodothyronine [extracellular] => HCO3- [extracellular] + triiodothyronine [cytosol]
   Genes: SLCO1A2 or SLCO4A1 or SLCO1B3 or SLCO1B1 or SLCO1C1 Closed in the default model.

357. MAR06056
   triiodothyronine [cytosol] => triiodothyronine [extracellular]
   Genes: SLC16A2
   Evidence: PMID 12883891, 12856180, 11023036, 1554704, 18021224, 4553030, 793184, 8725559, 8781017, 12739169 Closed in the default model.

358. MAR06114
   glutathionyl-leukotriene C4 [cytosol] + HCO3- [cytosol] + triiodothyronine [extracellular] => glutathionyl-leukotriene C4 [extracellular] + HCO3- [extracellular] + triiodothyronine [cytosol]
   Genes: SLCO1A2 and SLCO1B3
   Evidence: PMID 14579113, 11076396 Closed in the default model.

359. MAR06797
   triiodothyronine [cytosol] <=> triiodothyronine [endoplasmic reticulum]

360. MAR06115
   HCO3- [cytosol] + S-glutathionyl-2-4-dinitrobenzene [cytosol] + triiodothyronine [extracellular] => HCO3- [extracellular] + S-glutathionyl-2-4-dinitrobenzene [extracellular] + triiodothyronine [cytosol]
   Genes: SLCO1A2 and SLCO1B3
   Evidence: PMID 14579113, 11076396 Closed in the default model.

361. MAR06116
   HCO3- [cytosol] + S-glutathionyl-ethacrynic acid [cytosol] + triiodothyronine [extracellular] => HCO3- [extracellular] + S-glutathionyl-ethacrynic acid [extracellular] + triiodothyronine [cytosol]
   Genes: SLCO1A2 and SLCO1B3
   Evidence: PMID 14579113, 11076396 Closed in the default model.

362. MAR06100
   GSH [cytosol] + HCO3- [cytosol] + reverse triiodthyronine [extracellular] => GSH [extracellular] + HCO3- [extracellular] + reverse triiodthyronine [cytosol]
   Genes: SLCO1A2 and SLCO1B3
   Evidence: PMID 11076394, 11076396, 14579113 Closed in the default model.

363. MAR06257
   reverse triiodthyronine [cytosol] => reverse triiodthyronine [extracellular]
   Genes: SLCO4A1 or SLCO1B1 or SLCO1C1
   Evidence: PMID 12883891, 12856180, 11023036, 1554704, 18021224, 4553030, 793184, 8725559, 8781017, 12739169 Closed in the default model.

364. MAR06117
   glutathionyl-leukotriene C4 [cytosol] + HCO3- [cytosol] + reverse triiodthyronine [extracellular] => glutathionyl-leukotriene C4 [extracellular] + HCO3- [extracellular] + reverse triiodthyronine [cytosol]
   Genes: SLCO1A2 and SLCO1B3
   Evidence: PMID 14579113, 11076396 Closed in the default model.

365. MAR06118
   HCO3- [cytosol] + reverse triiodthyronine [extracellular] + S-glutathionyl-2-4-dinitrobenzene [cytosol] => HCO3- [extracellular] + reverse triiodthyronine [cytosol] + S-glutathionyl-2-4-dinitrobenzene [extracellular]
   Genes: SLCO1A2 and SLCO1B3
   Evidence: PMID 14579113, 11076396 Closed in the default model.

366. MAR06119
   HCO3- [cytosol] + reverse triiodthyronine [extracellular] + S-glutathionyl-ethacrynic acid [cytosol] => HCO3- [extracellular] + reverse triiodthyronine [cytosol] + S-glutathionyl-ethacrynic acid [extracellular]
   Genes: SLCO1A2 and SLCO1B3
   Evidence: PMID 14579113, 11076396 Closed in the default model.

367. MAR06101
   HCO3- [cytosol] + prostaglandin E2 [extracellular] => HCO3- [extracellular] + prostaglandin E2 [cytosol]
   Genes: SLCO1A2 or SLCO4A1 or SLCO2A1 or SLCO3A1 Closed in the default model.

368. MAR08935
   ATP [cytosol] + H2O [cytosol] + prostaglandin E2 [cytosol] => ADP [cytosol] + H+ [cytosol] + Pi [cytosol] + prostaglandin E2 [extracellular]
   Genes: ABCC4

369. MAR06102
   GSH [cytosol] + HCO3- [cytosol] + prostaglandin E2 [extracellular] => GSH [extracellular] + HCO3- [extracellular] + prostaglandin E2 [cytosol]
   Genes: SLCO1A2 and SLCO1B3
   Evidence: PMID 11076394, 11076396, 14579113 Closed in the default model.

370. Transport of Prostaglandin E2, Endoplasmatic Reticulum, EC 6.2.1.2
   prostaglandin E2 [endoplasmic reticulum] <=> prostaglandin E2 [cytosol]

371. MAR06120
   glutathionyl-leukotriene C4 [cytosol] + HCO3- [cytosol] + prostaglandin E2 [extracellular] => glutathionyl-leukotriene C4 [extracellular] + HCO3- [extracellular] + prostaglandin E2 [cytosol]
   Genes: SLCO1A2 and SLCO1B3
   Evidence: PMID 14579113, 11076396 Closed in the default model.

372. MAR06121
   HCO3- [cytosol] + prostaglandin E2 [extracellular] + S-glutathionyl-2-4-dinitrobenzene [cytosol] => HCO3- [extracellular] + prostaglandin E2 [cytosol] + S-glutathionyl-2-4-dinitrobenzene [extracellular]
   Genes: SLCO1A2 and SLCO1B3
   Evidence: PMID 14579113, 11076396 Closed in the default model.

373. MAR06122
   HCO3- [cytosol] + prostaglandin E2 [extracellular] + S-glutathionyl-ethacrynic acid [cytosol] => HCO3- [extracellular] + prostaglandin E2 [cytosol] + S-glutathionyl-ethacrynic acid [extracellular]
   Genes: SLCO1A2 and SLCO1B3
   Evidence: PMID 14579113, 11076396 Closed in the default model.

374. MAR06246
   prostaglandin E2 [extracellular] => prostaglandin E2 [cytosol]
   Genes: SLC22A2 or SLC22A3 or SLCO2A1 or SLC22A1 or SLCO3A1
   Evidence: PMID 12883891, 12856180, 11023036, 1554704, 18021224, 4553030, 793184, 8725559, 8781017, 12739169 Closed in the default model.

375. MAR06103
   GSH [cytosol] + HCO3- [cytosol] + leukotriene C4 [extracellular] => GSH [extracellular] + HCO3- [extracellular] + leukotriene C4 [cytosol]
   Genes: SLCO1B1
   Evidence: PMID 11076394, 11076396, 14579113 Closed in the default model.

376. MAR01082
   leukotriene C4 [cytosol] => leukotriene C4 [extracellular]
   Genes: ABCC1
   Evidence: PMID 2753893, 10064732 Closed in the default model.

377. MAR06127
   HCO3- [cytosol] + leukotriene C4 [extracellular] + S-glutathionyl-2-4-dinitrobenzene [cytosol] => HCO3- [extracellular] + leukotriene C4 [cytosol] + S-glutathionyl-2-4-dinitrobenzene [extracellular]
   Genes: SLCO1B1
   Evidence: PMID 14579113, 11076396 Closed in the default model.

378. MAR06128
   HCO3- [cytosol] + leukotriene C4 [extracellular] + S-glutathionyl-ethacrynic acid [cytosol] => HCO3- [extracellular] + leukotriene C4 [cytosol] + S-glutathionyl-ethacrynic acid [extracellular]
   Genes: SLCO1B1
   Evidence: PMID 14579113, 11076396 Closed in the default model.

379. MAR08551
   HCO3- [cytosol] + leukotriene C4 [extracellular] => HCO3- [extracellular] + leukotriene C4 [cytosol]
   Genes: SLCO1B3 or SLCO1B1 Closed in the default model.

380. Leukotriene Transport by ABCa8
   ATP [cytosol] + H2O [cytosol] + leukotriene C4 [extracellular] => ADP [cytosol] + H+ [cytosol] + leukotriene C4 [cytosol] + Pi [cytosol]
   Genes: ABCA8 Closed in the default model.

381. MAR06106
   GSH [cytosol] + HCO3- [cytosol] + leukotriene E4 [extracellular] => GSH [extracellular] + HCO3- [extracellular] + leukotriene E4 [cytosol]
   Genes: SLCO1B1
   Evidence: PMID 11076394, 11076396, 14579113 Closed in the default model.

382. MAR01086
   leukotriene E4 [cytosol] <=> leukotriene E4 [extracellular]
   Genes: SLC22A10
   Evidence: PMID 12883891, 12856180, 11023036, 1554704, 18021224, 4553030, 793184, 8725559, 8781017, 12739169

383. MAR06154
   glutathionyl-leukotriene C4 [cytosol] + HCO3- [cytosol] + leukotriene E4 [extracellular] => glutathionyl-leukotriene C4 [extracellular] + HCO3- [extracellular] + leukotriene E4 [cytosol]
   Genes: SLCO1B1
   Evidence: PMID 14579113, 11076396 Closed in the default model.

384. MAR01286
   leukotriene E4 [cytosol] => leukotriene E4 [peroxisome]

385. MAR01089
   leukotriene E4 [cytosol] <=> leukotriene E4 [nucleus]

386. MAR06155
   HCO3- [cytosol] + leukotriene E4 [extracellular] + S-glutathionyl-2-4-dinitrobenzene [cytosol] => HCO3- [extracellular] + leukotriene E4 [cytosol] + S-glutathionyl-2-4-dinitrobenzene [extracellular]
   Genes: SLCO1B1
   Evidence: PMID 14579113, 11076396 Closed in the default model.

387. MAR06156
   HCO3- [cytosol] + leukotriene E4 [extracellular] + S-glutathionyl-ethacrynic acid [cytosol] => HCO3- [extracellular] + leukotriene E4 [cytosol] + S-glutathionyl-ethacrynic acid [extracellular]
   Genes: SLCO1B1
   Evidence: PMID 14579113, 11076396 Closed in the default model.

388. MAR06107
   bilirubin-monoglucuronoside [extracellular] + GSH [cytosol] + HCO3- [cytosol] => bilirubin-monoglucuronoside [cytosol] + GSH [extracellular] + HCO3- [extracellular]
   Genes: SLCO1B1
   Evidence: PMID 11076394, 11076396, 14579113 Closed in the default model.

389. MAR06258
   bilirubin-monoglucuronoside [cytosol] => bilirubin-monoglucuronoside [extracellular]
   Genes: SLC22A10
   Evidence: PMID 12883891, 12856180, 11023036, 1554704, 18021224, 4553030, 793184, 8725559, 8781017, 12739169 Closed in the default model.

390. MAR06160
   bilirubin-monoglucuronoside [extracellular] + glutathionyl-leukotriene C4 [cytosol] + HCO3- [cytosol] => bilirubin-monoglucuronoside [cytosol] + glutathionyl-leukotriene C4 [extracellular] + HCO3- [extracellular]
   Genes: SLCO1B1
   Evidence: PMID 14579113, 11076396 Closed in the default model.

391. MAR08633
   ATP [cytosol] + bilirubin-monoglucuronoside [cytosol] + H2O [cytosol] => ADP [cytosol] + bilirubin-monoglucuronoside [extracellular] + H+ [cytosol] + Pi [cytosol]
   Genes: ABCC1 Closed in the default model.

392. MAR06161
   bilirubin-monoglucuronoside [extracellular] + HCO3- [cytosol] + S-glutathionyl-2-4-dinitrobenzene [cytosol] => bilirubin-monoglucuronoside [cytosol] + HCO3- [extracellular] + S-glutathionyl-2-4-dinitrobenzene [extracellular]
   Genes: SLCO1B1
   Evidence: PMID 14579113, 11076396 Closed in the default model.

393. Glucuronidated Compound Transport
   bilirubin-monoglucuronoside [cytosol] => bilirubin-monoglucuronoside [endoplasmic reticulum] Closed in the default model.

394. MAR01897
   ATP [endoplasmic reticulum] + bilirubin-monoglucuronoside [endoplasmic reticulum] + H2O [endoplasmic reticulum] => ADP [endoplasmic reticulum] + bilirubin-monoglucuronoside [extracellular] + H+ [endoplasmic reticulum] + Pi [endoplasmic reticulum]
   Genes: ABCC2 or ABCC1
   Evidence: PMID 16983557, 16847695 Closed in the default model.

395. MAR06162
   bilirubin-monoglucuronoside [extracellular] + HCO3- [cytosol] + S-glutathionyl-ethacrynic acid [cytosol] => bilirubin-monoglucuronoside [cytosol] + HCO3- [extracellular] + S-glutathionyl-ethacrynic acid [extracellular]
   Genes: SLCO1B1
   Evidence: PMID 14579113, 11076396 Closed in the default model.

396. MAR08632
   bilirubin-monoglucuronoside [extracellular] + HCO3- [cytosol] => bilirubin-monoglucuronoside [cytosol] + HCO3- [extracellular]
   Genes: SLCO1B3 or SLCO1B1 Closed in the default model.

397. MAR06241
   noradrenaline [cytosol] => noradrenaline [extracellular]
   Genes: SLC22A2 or SLC22A3 or SLC29A4 or SLC22A1
   Evidence: PMID 12883891 Closed in the default model.

398. MAR06242
   2 Na+ [extracellular] + noradrenaline [extracellular] => 2 Na+ [cytosol] + noradrenaline [cytosol]
   Genes: SLC6A2 or SLC6A3 Closed in the default model.

399. MAR07637
   2 ATP [cytosol] + 2 H2O [cytosol] + 3 noradrenaline [cytosol] => 2 ADP [cytosol] + 2 H+ [cytosol] + 3 noradrenaline [extracellular] + 2 Pi [cytosol]
   Genes: SLC18A1 or SLC18A2

400. MAR09615
   Na+ [extracellular] + noradrenaline [extracellular] => Na+ [cytosol] + noradrenaline [cytosol]
   Genes: SLC6A2 or SLC6A3 Closed in the default model.

401. Secretion of Noradrenaline  via Secretory Vesicle (ATP Driven), EC 2.7.7.18
   ATP [cytosol] + H2O [cytosol] + noradrenaline [cytosol] => ADP [cytosol] + H+ [cytosol] + noradrenaline [extracellular] + Pi [cytosol]
   Genes: SLC18A1 or SLC18A2
   Evidence: PMID 12827358, 15383652

402. Resistance-Nodulation-Cell Division (Rnd) Tcdb:2.A.60.1.5
   HCO3- [cytosol] + S-glutathionyl-ethacrynic acid [cytosol] + 10-HETE [extracellular] => 10-HETE [cytosol] + HCO3- [extracellular] + S-glutathionyl-ethacrynic acid [extracellular]
   Genes: SLCO1B1
   Evidence: PMID 11076396, 14579113 Closed in the default model.

403. Organic Anion Transporter 5 Utilized Transport
   10-HETE [extracellular] => 10-HETE [cytosol]
   Genes: SLC22A10
   Evidence: PMID 11023036, 12739169, 12856180, 12883891, 1554704, 18021224, 4553030, 793184, 8725559, 8781017 Closed in the default model.

404. MAR06274
   prostaglandin I2 [cytosol] <=> prostaglandin I2 [extracellular]
   Genes: SLC22A10
   Evidence: PMID 12883891, 12856180, 11023036, 1554704, 18021224, 4553030, 793184, 8725559, 8781017, 12739169

405. MAR06211
   glutathionyl-leukotriene C4 [cytosol] + HCO3- [cytosol] + prostaglandin I2 [extracellular] => glutathionyl-leukotriene C4 [extracellular] + HCO3- [extracellular] + prostaglandin I2 [cytosol]
   Genes: SLCO1B1
   Evidence: PMID 14579113, 11076396 Closed in the default model.

406. MAR01309
   prostaglandin I2 [cytosol] => prostaglandin I2 [endoplasmic reticulum] Closed in the default model.

407. Formation of Prostaglandin I2
   prostaglandin I2 => 15-Keto-Prostaglandin F2A  (cytosol)
   Evidence: PMID 21962087 Closed in the default model.

408. Transport of 15-Keto-Prostaglandin F2A, Lactate Antiport, EC 3.1.1.4
   L-lactate [extracellular] + 15-Keto-Prostaglandin F2A [cytosol] <=> L-lactate [cytosol] + 15-Keto-Prostaglandin F2A [extracellular]
   Evidence: PMID 11997326

409. MAR06018
   L-lactate [cytosol] + pyruvate [extracellular] => L-lactate [extracellular] + pyruvate [cytosol]
   Genes: SLC16A8 or SLC16A6 or SLC16A7 or SLC16A3 or SLC16A1 or SLC16A4 or SLC16A5
   Evidence: PMID 12739169 Closed in the default model.

410. MAR05998
   H+ [extracellular] + L-lactate [extracellular] => H+ [cytosol] + L-lactate [cytosol]
   Genes: SLC16A8 or SLC16A6 or SLC16A7 or SLC16A3 or SLC16A1 or SLC16A4 or SLC16A5
   Evidence: PMID 12739169, 18305372 Closed in the default model.

411. MAR06033
   acetate [extracellular] + L-lactate [cytosol] => acetate [cytosol] + L-lactate [extracellular]
   Genes: SLC16A8 or SLC16A6 or SLC16A7 or SLC16A3 or SLC16A1 or SLC16A4 or SLC16A5
   Evidence: PMID 12739169 Closed in the default model.

412. MAR06032
   acetate [cytosol] + propanoate [extracellular] => acetate [extracellular] + propanoate [cytosol]
   Genes: SLC16A8 or SLC16A6 or SLC16A7 or SLC16A3 or SLC16A1 or SLC16A4 or SLC16A5
   Evidence: PMID 12739169 Closed in the default model.

413. MAR06036
   (R)-3-hydroxybutanoate [cytosol] + acetate [extracellular] => (R)-3-hydroxybutanoate [extracellular] + acetate [cytosol]
   Genes: SLC16A8 or SLC16A6 or SLC16A7 or SLC16A3 or SLC16A1 or SLC16A4 or SLC16A5
   Evidence: PMID 12739169 Closed in the default model.

414. MAR06034
   acetate [cytosol] + butyrate [extracellular] => acetate [extracellular] + butyrate [cytosol]
   Genes: SLC16A8 or SLC16A6 or SLC16A7 or SLC16A3 or SLC16A1 or SLC16A4 or SLC16A5
   Evidence: PMID 12739169 Closed in the default model.

415. MAR06043
   butyrate [cytosol] + propanoate [extracellular] => butyrate [extracellular] + propanoate [cytosol]
   Genes: SLC16A8 or SLC16A6 or SLC16A7 or SLC16A3 or SLC16A1 or SLC16A4 or SLC16A5
   Evidence: PMID 12739169 Closed in the default model.

416. MAR06048
   butyrate [extracellular] + L-lactate [cytosol] => butyrate [cytosol] + L-lactate [extracellular]
   Genes: SLC16A8 or SLC16A6 or SLC16A7 or SLC16A3 or SLC16A1 or SLC16A4 or SLC16A5
   Evidence: PMID 12739169 Closed in the default model.

417. MAR06051
   butyrate [cytosol] + retinoate [extracellular] => butyrate [extracellular] + retinoate [cytosol]
   Genes: SLC16A8 or SLC16A6 or SLC16A7 or SLC16A3 or SLC16A1 or SLC16A4 or SLC16A5
   Evidence: PMID 12739169 Closed in the default model.

418. MAR06052
   (R)-3-hydroxybutanoate [cytosol] + butyrate [extracellular] => (R)-3-hydroxybutanoate [extracellular] + butyrate [cytosol]
   Genes: SLC16A8 or SLC16A6 or SLC16A7 or SLC16A3 or SLC16A1 or SLC16A4 or SLC16A5
   Evidence: PMID 12739169 Closed in the default model.

419. Butyrate Mitochondrial Transport via Proton Symport, Reversible
   butyrate [cytosol] + H+ [cytosol] <=> H+ [mitochondria] + butyrate [mitochondria]
   Genes: SLC16A1

420. Butyrate Transport via Proton Symport, Reversible
   butyrate [extracellular] + H+ [extracellular] <=> butyrate [cytosol] + H+ [cytosol]
   Genes: SLC16A1
   Evidence: PMID 10510291, 11827462, 12739169, 7835905, 8476015, 9508842, 9649795, 9824713

421. Butyrate Transport by Smct1
   butyrate [extracellular] + Na+ [extracellular] => butyrate [cytosol] + Na+ [cytosol]
   Genes: SLC5A8 Closed in the default model.

422. MAR06040
   formate [cytosol] + retinoate [extracellular] <=> formate [extracellular] + retinoate [cytosol]
   Genes: SLC16A8 or SLC16A6 or SLC16A7 or SLC16A3 or SLC16A1 or SLC16A4 or SLC16A5
   Evidence: PMID 12739169

423. MAR06037
   formate [cytosol] + propanoate [extracellular] <=> formate [extracellular] + propanoate [cytosol]
   Genes: SLC16A8 or SLC16A6 or SLC16A7 or SLC16A3 or SLC16A1 or SLC16A4 or SLC16A5
   Evidence: PMID 12739169

424. MAR06038
   formate [extracellular] + L-lactate [cytosol] => formate [cytosol] + L-lactate [extracellular]
   Genes: SLC16A8 or SLC16A6 or SLC16A7 or SLC16A3 or SLC16A1 or SLC16A4 or SLC16A5
   Evidence: PMID 12739169 Closed in the default model.

425. MAR06529
   chloride [extracellular] + 2 formate [cytosol] => chloride [cytosol] + 2 formate [extracellular]
   Genes: SLC26A4 Closed in the default model.

426. MAR06041
   (R)-3-hydroxybutanoate [cytosol] + formate [extracellular] => (R)-3-hydroxybutanoate [extracellular] + formate [cytosol]
   Genes: SLC16A8 or SLC16A6 or SLC16A7 or SLC16A3 or SLC16A1 or SLC16A4 or SLC16A5
   Evidence: PMID 12739169 Closed in the default model.

427. MAR08670
   2 chloride [extracellular] + formate [cytosol] => 2 chloride [cytosol] + formate [extracellular]
   Genes: SLC26A6

428. MAR04944
   formate [cytosol] <=> formate [mitochondria]
   Genes: SLC19A1
   Evidence: PMID 11300510, 16171773, 18288723, 3768436, 911815

429. MAR08871
   formate [cytosol] <=> formate [nucleus]

430. MAR04942
   formate [cytosol] <=> formate [endoplasmic reticulum]
   Genes: SLC19A1
   Evidence: PMID 11300510, 16171773, 18288723, 3768436, 911815

431. MAR06011
   2-hydroxybutyrate [cytosol] + L-lactate [extracellular] => 2-hydroxybutyrate [extracellular] + L-lactate [cytosol]
   Genes: SLC16A8 or SLC16A6 or SLC16A7 or SLC16A3 or SLC16A1 or SLC16A4 or SLC16A5
   Evidence: PMID 12739169 Closed in the default model.

432. MAR06042
   L-lactate [cytosol] + propanoate [extracellular] => L-lactate [extracellular] + propanoate [cytosol]
   Genes: SLC16A8 or SLC16A6 or SLC16A7 or SLC16A3 or SLC16A1 or SLC16A4 or SLC16A5
   Evidence: PMID 12739169 Closed in the default model.

433. MAR06050
   (R)-3-hydroxybutanoate [cytosol] + L-lactate [extracellular] => (R)-3-hydroxybutanoate [extracellular] + L-lactate [cytosol]
   Genes: SLC16A8 or SLC16A6 or SLC16A7 or SLC16A3 or SLC16A1 or SLC16A4 or SLC16A5
   Evidence: PMID 12739169 Closed in the default model.

434. MAR06049
   L-lactate [cytosol] + retinoate [extracellular] => L-lactate [extracellular] + retinoate [cytosol]
   Genes: SLC16A8 or SLC16A6 or SLC16A7 or SLC16A3 or SLC16A1 or SLC16A4 or SLC16A5
   Evidence: PMID 12739169 Closed in the default model.

435. MAR08515
   L-lactate [extracellular] + Na+ [extracellular] => L-lactate [cytosol] + Na+ [cytosol]
   Genes: SLC5A8 Closed in the default model.

436. MAR09622
   L-lactate [cytosol] + urate [extracellular] => L-lactate [extracellular] + urate [cytosol]
   Genes: SLC22A12 Closed in the default model.

437. Transport of Prostaglandin A2, Lactate Antiport
   L-lactate [extracellular] + prostaglandin A2 [cytosol] => L-lactate [cytosol] + prostaglandin A2 [extracellular]
   Evidence: PMID 11997326 Closed in the default model.

438. MAR05411
   H+ [cytosol] + L-lactate [cytosol] <=> H+ [mitochondria] + L-lactate [mitochondria]
   Genes: SLC16A1
   Evidence: PMID 12811560, 18305372

439. MAR03007
   H+ [cytosol] + L-lactate [cytosol] <=> H+ [peroxisome] + L-lactate [peroxisome]
   Genes: SLC16A1
   Evidence: PMID 12739169, 18305372

440. Lactate Transport
   L-lactate [peroxisome] => L-lactate [cytosol]
   Evidence: PMID 17173541

441. Transport of L-Lactate via Diffusion, Mitochondrial, EC 2.3.1.21
   L-lactate [cytosol] => L-lactate [mitochondria]
   Genes: AQP9
   Evidence: PMID 12096044, 16126913, 9733774 Closed in the default model.

442. Transport of 6-Oxo-Prostaglandin F1Alpha, Lactate Antiport
   6-oxo-prostaglandin F1alpha [cytosol] + L-lactate [extracellular] <=> L-lactate [cytosol] + 6-oxo-prostaglandin F1alpha [extracellular]
   Evidence: PMID 11997326

443. Transport of 15-Deoxy-Pgd2, Antiport with Lactate
   15-deoxy-PGD2 [cytosol] + L-lactate [extracellular] <=> L-lactate [cytosol] + 15-deoxy-PGD2 [extracellular]
   Evidence: PMID 11997326

444. MAR06166
   glutathionyl-leukotriene C4 [cytosol] + HCO3- [cytosol] + prostaglandin A2 [extracellular] => glutathionyl-leukotriene C4 [extracellular] + HCO3- [extracellular] + prostaglandin A2 [cytosol]
   Genes: SLCO1B1
   Evidence: PMID 14579113, 11076396 Closed in the default model.

445. MAR06260
   prostaglandin A2 [cytosol] => prostaglandin A2 [extracellular]
   Evidence: PMID 12883891, 12856180, 11023036, 1554704, 18021224, 4553030, 793184, 8725559, 8781017, 12739169 Closed in the default model.

446. MAR06167
   HCO3- [cytosol] + prostaglandin A2 [extracellular] + S-glutathionyl-2-4-dinitrobenzene [cytosol] => HCO3- [extracellular] + prostaglandin A2 [cytosol] + S-glutathionyl-2-4-dinitrobenzene [extracellular]
   Genes: SLCO1B1
   Evidence: PMID 14579113, 11076396 Closed in the default model.

447. MAR06168
   HCO3- [cytosol] + prostaglandin A2 [extracellular] + S-glutathionyl-ethacrynic acid [cytosol] => HCO3- [extracellular] + prostaglandin A2 [cytosol] + S-glutathionyl-ethacrynic acid [extracellular]
   Genes: SLCO1B1
   Evidence: PMID 14579113, 11076396 Closed in the default model.

448. Transport of Prostaglandin J2, Lactate Antiport
   L-lactate [extracellular] + prostaglandin J2 [cytosol] => L-lactate [cytosol] + prostaglandin J2 [extracellular]
   Evidence: PMID 11997326 Closed in the default model.

449. Transport of Prostaglandin J2, Diffusion
   prostaglandin J2 [cytosol] <=> prostaglandin J2 [extracellular]

450. Transport of Prostaglandin E3, Lactate Antiport
   L-lactate [extracellular] + prostaglandin E3 [cytosol] => L-lactate [cytosol] + prostaglandin E3 [extracellular]
   Evidence: PMID 11997326 Closed in the default model.

451. MAR06193
   glutathionyl-leukotriene C4 [cytosol] + HCO3- [cytosol] + prostaglandin E3 [extracellular] => glutathionyl-leukotriene C4 [extracellular] + HCO3- [extracellular] + prostaglandin E3 [cytosol]
   Genes: SLCO1B1
   Evidence: PMID 14579113, 11076396 Closed in the default model.

452. MAR06269
   prostaglandin E3 [cytosol] => prostaglandin E3 [extracellular]
   Evidence: PMID 12883891, 12856180, 11023036, 1554704, 18021224, 4553030, 793184, 8725559, 8781017, 12739169 Closed in the default model.

453. MAR06194
   HCO3- [cytosol] + prostaglandin E3 [extracellular] + S-glutathionyl-2-4-dinitrobenzene [cytosol] => HCO3- [extracellular] + prostaglandin E3 [cytosol] + S-glutathionyl-2-4-dinitrobenzene [extracellular]
   Genes: SLCO1B1
   Evidence: PMID 14579113, 11076396 Closed in the default model.

454. Transport of Prostaglandin E3, Intracellular
   prostaglandin E3 [nucleus] <=> prostaglandin E3 [cytosol]

455. MAR06195
   HCO3- [cytosol] + prostaglandin E3 [extracellular] + S-glutathionyl-ethacrynic acid [cytosol] => HCO3- [extracellular] + prostaglandin E3 [cytosol] + S-glutathionyl-ethacrynic acid [extracellular]
   Genes: SLCO1B1
   Evidence: PMID 14579113, 11076396 Closed in the default model.

456. MAR05446
   ATP [cytosol] + H2O [cytosol] + urate [cytosol] => ADP [cytosol] + H+ [cytosol] + Pi [cytosol] + urate [extracellular]
   Genes: ABCC4
   Evidence: PMID 16586096

457. MAR09198
   urate [extracellular] => urate [cytosol]
   Genes: SLC2A9

458. MAR08721
   retinoate [cytosol] => retinoate [extracellular] Closed in the default model.

459. MAR06013
   2-hydroxybutyrate [cytosol] + retinoate [extracellular] => 2-hydroxybutyrate [extracellular] + retinoate [cytosol]
   Genes: SLC16A8 or SLC16A6 or SLC16A7 or SLC16A3 or SLC16A1 or SLC16A4 or SLC16A5
   Evidence: PMID 12739169 Closed in the default model.

460. MAR08722
   retinoate [cytosol] => retinoate [endoplasmic reticulum] Closed in the default model.

461. MAR06035
   acetate [cytosol] + retinoate [extracellular] => acetate [extracellular] + retinoate [cytosol]
   Genes: SLC16A8 or SLC16A6 or SLC16A7 or SLC16A3 or SLC16A1 or SLC16A4 or SLC16A5
   Evidence: PMID 12739169 Closed in the default model.

462. MAR06044
   propanoate [cytosol] + retinoate [extracellular] => propanoate [extracellular] + retinoate [cytosol]
   Genes: SLC16A8 or SLC16A6 or SLC16A7 or SLC16A3 or SLC16A1 or SLC16A4 or SLC16A5
   Evidence: PMID 12739169 Closed in the default model.